A KEGG organism pathway
Organism: Halorhodospira halochloris (Prokaryotes > Bacteria > other Gammaproteobacteria > Halorhodospira) (part 1 of 3)
Derived from the reference map by orthology, which does not show that the pathway is active here.

[Reaction sequence 1]
Step 1: Pyruvate <=> (S)-2-Acetolactate. (S)-2-Acetolactate + CO2 <=> 2 Pyruvate (R00226, EC 2.2.1.6). Catalysed by acetolactate synthase I/II/III large subunit: ilvB (HH1059_06460); acetolactate synthase I/III small subunit: ilvH (HH1059_04820).
Step 2: (S)-2-Acetolactate <=> 3-Hydroxy-3-methyl-2-oxobutanoic acid (R05071, EC 1.1.1.86). Catalysed by ketol-acid reductoisomerase: ilvC (HH1059_04830).
Step 3: 3-Hydroxy-3-methyl-2-oxobutanoic acid <=> (R)-2,3-Dihydroxy-3-methylbutanoate. (R)-2,3-Dihydroxy-3-methylbutanoate + NADP+ <=> 3-Hydroxy-3-methyl-2-oxobutanoic acid + NADPH + H+ (R04440, EC 1.1.1.86). Catalysed by ketol-acid reductoisomerase: ilvC.
Alternative to steps 2-3: (S)-2-Acetolactate => (R)-2,3-Dihydroxy-3-methylbutanoate. (R)-2,3-Dihydroxy-3-methylbutanoate + NADP+ <=> (S)-2-Acetolactate + NADPH + H+ (R04439, EC 1.1.1.86). Catalysed by ketol-acid reductoisomerase: ilvC.
Step 4: (R)-2,3-Dihydroxy-3-methylbutanoate <=> 3-Methyl-2-oxobutanoic acid. (R)-2,3-Dihydroxy-3-methylbutanoate <=> 3-Methyl-2-oxobutanoic acid + H2O (R04441, EC 4.2.1.9). Catalysed by dihydroxy-acid dehydratase: ilvD (HH1059_15300).
Step 5: 3-Methyl-2-oxobutanoic acid <=> L-Valine. L-Valine + 2-Oxoglutarate <=> 3-Methyl-2-oxobutanoic acid + L-Glutamate (R01214, EC 2.6.1.42). Catalysed by branched-chain amino acid aminotransferase: ilvE (HH1059_24910).
Step 6: New starting compound: 2-Oxobutanoate <=> (S)-2-Aceto-2-hydroxybutanoate. Pyruvate + 2-Oxobutanoate <=> (S)-2-Aceto-2-hydroxybutanoate + CO2 (R08648, EC 2.2.1.6). Catalysed by acetolactate synthase I/II/III large subunit: ilvB; acetolactate synthase I/III small subunit: ilvH.
Step 7: (S)-2-Aceto-2-hydroxybutanoate <=> (R)-3-Hydroxy-3-methyl-2-oxopentanoate (R05069, EC 1.1.1.86). Catalysed by ketol-acid reductoisomerase: ilvC.
Step 8: (R)-3-Hydroxy-3-methyl-2-oxopentanoate <=> (R)-2,3-Dihydroxy-3-methylpentanoate. (R)-2,3-Dihydroxy-3-methylpentanoate + NADP+ <=> (R)-3-Hydroxy-3-methyl-2-oxopentanoate + NADPH + H+ (R05068, EC 1.1.1.86). Catalysed by ketol-acid reductoisomerase: ilvC.
Step 9: (R)-2,3-Dihydroxy-3-methylpentanoate <=> (S)-3-Methyl-2-oxopentanoic acid. (R)-2,3-Dihydroxy-3-methylpentanoate <=> (S)-3-Methyl-2-oxopentanoic acid + H2O (R05070, EC 4.2.1.9). Catalysed by dihydroxy-acid dehydratase: ilvD.
Step 10: (S)-3-Methyl-2-oxopentanoic acid <=> L-Isoleucine. L-Isoleucine + 2-Oxoglutarate <=> (S)-3-Methyl-2-oxopentanoic acid + L-Glutamate (R02199, EC 2.6.1.42). Catalysed by branched-chain amino acid aminotransferase: ilvE.

[Reaction sequence 2]
Step 1: GTP <=> 2,5-Diamino-6-(5-phospho-D-ribosylamino)pyrimidin-4(3H)-one. GTP + 4 H2O <=> Formate + 2,5-Diamino-6-(5-phospho-D-ribosylamino)pyrimidin-4(3H)-one + 2 Orthophosphate (R00425, EC 3.5.4.25). Catalysed by 3,4-dihydroxy 2-butanone 4-phosphate synthase / GTP cyclohydrolase II: ribB (HH1059_22630).
Step 2: 2,5-Diamino-6-(5-phospho-D-ribosylamino)pyrimidin-4(3H)-one <=> 5-Amino-6-(5'-phosphoribosylamino)uracil. 2,5-Diamino-6-(5-phospho-D-ribosylamino)pyrimidin-4(3H)-one + H2O <=> 5-Amino-6-(5'-phosphoribosylamino)uracil + Ammonia (R03459, EC 3.5.4.26). Catalysed by diaminohydroxyphosphoribosylaminopyrimidine deaminase / 5-amino-6-(5-phosphoribosylamino)uracil reductase: HH1059_22650.
Step 3: 5-Amino-6-(5'-phosphoribosylamino)uracil <=> 5-Amino-6-(5'-phospho-D-ribitylamino)uracil. 5-Amino-6-(5'-phospho-D-ribitylamino)uracil + NADP+ <=> 5-Amino-6-(5'-phosphoribosylamino)uracil + NADPH + H+ (R03458, EC 1.1.1.193). Catalysed by diaminohydroxyphosphoribosylaminopyrimidine deaminase / 5-amino-6-(5-phosphoribosylamino)uracil reductase: HH1059_22650.
Step 4: 5-Amino-6-(5'-phospho-D-ribitylamino)uracil <=> 5-Amino-6-(1-D-ribitylamino)uracil. 5-Amino-6-(5'-phospho-D-ribitylamino)uracil + H2O <=> 5-Amino-6-(1-D-ribitylamino)uracil + Orthophosphate (R07280, EC 3.1.3.104). Catalysed by FMN hydrolase / 5-amino-6-(5-phospho-D-ribitylamino)uracil phosphatase: HH1059_15120.
Step 5: New starting compound: D-Ribulose 5-phosphate <=> L-3,4-Dihydroxybutan-2-one 4-phosphate. D-Ribulose 5-phosphate <=> L-3,4-Dihydroxybutan-2-one 4-phosphate + Formate (R07281, EC 4.1.99.12). Catalysed by 3,4-dihydroxy 2-butanone 4-phosphate synthase / GTP cyclohydrolase II: ribB.
Step 6: 5-Amino-6-(1-D-ribitylamino)uracil + L-3,4-Dihydroxybutan-2-one 4-phosphate <=> 6,7-Dimethyl-8-(D-ribityl)lumazine. 5-Amino-6-(1-D-ribitylamino)uracil + L-3,4-Dihydroxybutan-2-one 4-phosphate <=> 6,7-Dimethyl-8-(D-ribityl)lumazine + 2 H2O + Orthophosphate (R04457, EC 2.5.1.78). Catalysed by 6,7-dimethyl-8-ribityllumazine synthase: ribH (HH1059_22620).
Step 7: 6,7-Dimethyl-8-(D-ribityl)lumazine <=> Riboflavin. 2 6,7-Dimethyl-8-(D-ribityl)lumazine <=> Riboflavin + 5-Amino-6-(1-D-ribitylamino)uracil (R00066, EC 2.5.1.9). Catalysed by riboflavin synthase: ribE (HH1059_22640).
Step 8: Riboflavin <=> FMN. ATP + Riboflavin <=> ADP + FMN (R00549, EC 2.7.1.26). Catalysed by riboflavin kinase / FMN adenylyltransferase: ribF (HH1059_05960).
Step 9: FMN <=> FAD. ATP + FMN <=> Diphosphate + FAD (R00161, EC 2.7.7.2). Catalysed by riboflavin kinase / FMN adenylyltransferase: ribF.

[Reaction sequence 3 (genes listed for only part of it)]
Step 1: 5-Phospho-alpha-D-ribose 1-diphosphate <=> 1-(5-Phospho-D-ribosyl)-ATP. 1-(5-Phospho-D-ribosyl)-ATP + Diphosphate <=> ATP + 5-Phospho-alpha-D-ribose 1-diphosphate (R01071, EC 2.4.2.17). Catalysed by ATP phosphoribosyltransferase: hisG (HH1059_18460); ATP phosphoribosyltransferase regulatory subunit: hisZ (HH1059_05130).
Step 2: 1-(5-Phospho-D-ribosyl)-ATP <=> Phosphoribosyl-AMP. 1-(5-Phospho-D-ribosyl)-ATP + H2O <=> Phosphoribosyl-AMP + Diphosphate (R04035, EC 3.6.1.31). Catalysed by phosphoribosyl-ATP pyrophosphohydrolase: hisE (HH1059_01020).
Step 3: Phosphoribosyl-AMP <=> 5-(5-Phospho-D-ribosylaminoformimino)-1-(5-phosphoribosyl)-imidazole-4-carboxamide. Phosphoribosyl-AMP + H2O <=> 5-(5-Phospho-D-ribosylaminoformimino)-1-(5-phosphoribosyl)-imidazole-4-carboxamide (R04037, EC 3.5.4.19). Catalysed by phosphoribosyl-AMP cyclohydrolase: hisI (HH1059_11550).
Step 4: 5-(5-Phospho-D-ribosylaminoformimino)-1-(5-phosphoribosyl)-imidazole-4-carboxamide <=> N-(5'-Phospho-D-1'-ribulosylformimino)-5-amino-1-(5''-phospho-D-ribosyl)-4-imidazolecarboxamide (R04640, EC 5.3.1.16). Catalysed by phosphoribosylformimino-5-aminoimidazole carboxamide ribotide isomerase: hisA (HH1059_01000).
Step 5: N-(5'-Phospho-D-1'-ribulosylformimino)-5-amino-1-(5''-phospho-D-ribosyl)-4-imidazolecarboxamide <=> D-erythro-1-(Imidazol-4-yl)glycerol 3-phosphate. N-(5'-Phospho-D-1'-ribulosylformimino)-5-amino-1-(5''-phospho-D-ribosyl)-4-imidazolecarboxamide + L-Glutamine <=> D-erythro-1-(Imidazol-4-yl)glycerol 3-phosphate + 1-(5'-Phosphoribosyl)-5-amino-4-imidazolecarboxamide + L-Glutamate (R04558, EC 4.3.2.10). Catalysed by imidazole glycerol-phosphate synthase subunit HisF: hisF (HH1059_01010); imidazole glycerol-phosphate synthase subunit HisH: hisH1 (HH1059_00990).
Step 6: D-erythro-1-(Imidazol-4-yl)glycerol 3-phosphate <=> 3-(Imidazol-4-yl)-2-oxopropyl phosphate. D-erythro-1-(Imidazol-4-yl)glycerol 3-phosphate <=> 3-(Imidazol-4-yl)-2-oxopropyl phosphate + H2O (R03457, EC 4.2.1.19). Catalysed by imidazoleglycerol-phosphate dehydratase: hisB (HH1059_00980).
Step 7: 3-(Imidazol-4-yl)-2-oxopropyl phosphate <=> L-Histidinol phosphate. L-Histidinol phosphate + 2-Oxoglutarate <=> 3-(Imidazol-4-yl)-2-oxopropyl phosphate + L-Glutamate (R03243, EC 2.6.1.9). Catalysed by histidinol-phosphate aminotransferase: hisC2_1 (HH1059_05660), hisC2_2 (HH1059_18440).
Step 8: L-Histidinol phosphate <=> L-Histidinol. Reaction R03013. No gene is listed for this step.
Step 9: L-Histidinol <=> L-Histidinal. L-Histidinol + NAD+ <=> L-Histidinal + NADH + H+ (R03012, EC 1.1.1.23). Catalysed by histidinol dehydrogenase: hisD (HH1059_18450).
Step 10: L-Histidinal <=> L-Histidine. L-Histidinal + H2O + NAD+ <=> L-Histidine + NADH + H+ (R01163, EC 1.1.1.23). Catalysed by histidinol dehydrogenase: hisD.

[Reaction sequence 4]
Step 1: L-Glutamate <=> L-Glutamyl-tRNA(Glu). tRNA(Glu) + L-Glutamate + ATP <=> L-Glutamyl-tRNA(Glu) + Diphosphate + AMP (R05578, EC 6.1.1.17). Catalysed by glutamyl-tRNA synthetase: gltX1 (HH1059_12330).
Step 2: L-Glutamyl-tRNA(Glu) <=> (S)-4-Amino-5-oxopentanoate. L-Glutamyl-tRNA(Glu) + NADPH + H+ <=> (S)-4-Amino-5-oxopentanoate + tRNA(Glu) + NADP+ (R04109, EC 1.2.1.70). Catalysed by glutamyl-tRNA reductase: hemA (HH1059_24080).
Step 3: (S)-4-Amino-5-oxopentanoate <=> 5-Aminolevulinate. 5-Aminolevulinate <=> (S)-4-Amino-5-oxopentanoate (R02272, EC 5.4.3.8). Catalysed by glutamate-1-semialdehyde 2,1-aminomutase: hemL (HH1059_17150).
Step 4: 5-Aminolevulinate <=> Porphobilinogen. 2 5-Aminolevulinate <=> Porphobilinogen + 2 H2O (R00036, EC 4.2.1.24). Catalysed by porphobilinogen synthase: hemB (HH1059_24720).
Step 5: Porphobilinogen <=> Hydroxymethylbilane. 4 Porphobilinogen + H2O <=> Hydroxymethylbilane + 4 Ammonia (R00084, EC 2.5.1.61). Catalysed by hydroxymethylbilane synthase: hemC (HH1059_24400).
Step 6: Hydroxymethylbilane <=> Uroporphyrinogen III. Hydroxymethylbilane <=> Uroporphyrinogen III + H2O (R03165, EC 4.2.1.75). Catalysed by uroporphyrinogen-III synthase: HH1059_24410.
Step 7: Uroporphyrinogen III <=> Coproporphyrinogen III. Uroporphyrinogen III <=> Coproporphyrinogen III + 4 CO2 (R03197, EC 4.1.1.37). Catalysed by uroporphyrinogen decarboxylase: hemE (HH1059_24770).
Step 8: Coproporphyrinogen III <=> Protoporphyrinogen IX. Coproporphyrinogen III + 2 S-Adenosyl-L-methionine <=> Protoporphyrinogen IX + 2 CO2 + 2 L-Methionine + 2 5'-Deoxyadenosine (R06895, EC 1.3.98.3). Catalysed by oxygen-independent coproporphyrinogen III oxidase: hemN (HH1059_12830).
Step 9: Protoporphyrinogen IX => Protoporphyrin. Protoporphyrinogen IX + 3 Acceptor <=> Protoporphyrin + 3 Reduced acceptor (R12605, EC 1.3.99.-). Catalysed by protoporphyrinogen IX oxidase: HH1059_22480.
Step 10: Protoporphyrin <=> Heme. Protoporphyrin + Fe2+ <=> Heme + 2 H+ (R00310, EC 4.98.1.1). Catalysed by protoporphyrin/coproporphyrin ferrochelatase: hemH2 (HH1059_21860).

[Reaction sequence 5]
Step 1: L-Glutamyl-tRNA(Glu) <=> (S)-4-Amino-5-oxopentanoate. Reaction R04109 (hemA), as in step 2 of reaction sequence 4.
Step 2: (S)-4-Amino-5-oxopentanoate <=> 5-Aminolevulinate. Reaction R02272 (hemL), as in step 3 of reaction sequence 4.
Step 3: 5-Aminolevulinate <=> Porphobilinogen. Reaction R00036 (hemB), as in step 4 of reaction sequence 4.
Step 4: Porphobilinogen <=> Hydroxymethylbilane. Reaction R00084 (hemC), as in step 5 of reaction sequence 4.
Step 5: Hydroxymethylbilane <=> Uroporphyrinogen III. Reaction R03165 (HH1059_24410), as in step 6 of reaction sequence 4.
Step 6: Uroporphyrinogen III <=> Precorrin 2. 2 S-Adenosyl-L-methionine + Uroporphyrinogen III <=> 2 S-Adenosyl-L-homocysteine + Precorrin 2 (R03194, EC 2.1.1.107). Catalysed by uroporphyrin-III C-methyltransferase / precorrin-2 dehydrogenase / sirohydrochlorin ferrochelatase: cysG (HH1059_16390); uroporphyrin-III C-methyltransferase: HH1059_24440.
Step 7: Precorrin 2 <=> Sirohydrochlorin. Precorrin 2 + NAD+ <=> Sirohydrochlorin + NADH + H+ (R03947, EC 1.3.1.76). Catalysed by uroporphyrin-III C-methyltransferase / precorrin-2 dehydrogenase / sirohydrochlorin ferrochelatase: cysG.
Step 8: Sirohydrochlorin <=> Siroheme. Siroheme + 2 H+ <=> Fe2+ + Sirohydrochlorin (R02864, EC 4.99.1.4). Catalysed by uroporphyrin-III C-methyltransferase / precorrin-2 dehydrogenase / sirohydrochlorin ferrochelatase: cysG.

[Reaction sequence 6]
Step 1: Chorismate <=> 4-Hydroxybenzoate. 4-Hydroxybenzoate + Pyruvate <=> Chorismate (R01302, EC 4.1.3.40). Catalysed by chorismate lyase: HH1059_23690.
Step 2: 4-Hydroxybenzoate + all-trans-Polyprenyl diphosphate <=> 4-Hydroxy-3-polyprenylbenzoate. all-trans-Polyprenyl diphosphate + 4-Hydroxybenzoate <=> 4-Hydroxy-3-polyprenylbenzoate + Diphosphate (R05000, EC 2.5.1.39). Catalysed by 4-hydroxybenzoate polyprenyltransferase: ubiA (HH1059_23680).
Step 3: 4-Hydroxy-3-polyprenylbenzoate <=> 2-Polyprenylphenol. 2-Polyprenylphenol + CO2 <=> 4-Hydroxy-3-polyprenylbenzoate (R04985, EC 4.1.1.98). Catalysed by 4-hydroxy-3-polyprenylbenzoate decarboxylase: ubiD (HH1059_01730); flavin prenyltransferase: ubiX (HH1059_17130).
Step 4: 2-Polyprenylphenol <=> 2-Polyprenyl-6-hydroxyphenol. 2-Polyprenylphenol + Prephenate + Acceptor <=> 2-Polyprenyl-6-hydroxyphenol + Phenylpyruvate + CO2 + Reduced acceptor (R13439, EC 1.97.1.15). Catalysed by 2-(all-trans-polyprenyl)phenol 6-hydroxylase (prephenate) UbiU: HH1059_24500; 2-(all-trans-polyprenyl)phenol 6-hydroxylase (prephenate) UbiV: HH1059_24490.
Step 5: 2-Polyprenyl-6-hydroxyphenol <=> 2-Polyprenyl-6-methoxyphenol. 2-Polyprenyl-6-hydroxyphenol + S-Adenosyl-L-methionine <=> 2-Polyprenyl-6-methoxyphenol + S-Adenosyl-L-homocysteine (R08769, EC 2.1.1.222). Catalysed by 2-polyprenyl-6-hydroxyphenyl methylase / 3-demethylubiquinone-9 3-methyltransferase: ubiG (HH1059_05570).
Step 6: 2-Polyprenyl-6-methoxyphenol <=> 2-Methoxy-6-all-trans-polyprenyl-1,4-benzoquinol. 2-Polyprenyl-6-methoxyphenol + Prephenate + Acceptor <=> 2-Methoxy-6-all-trans-polyprenyl-1,4-benzoquinol + Phenylpyruvate + CO2 + Reduced acceptor (R13440, EC 1.97.1.15). Catalysed by 2-(all-trans-polyprenyl)phenol 6-hydroxylase (prephenate) UbiU: HH1059_24500; 2-(all-trans-polyprenyl)phenol 6-hydroxylase (prephenate) UbiV: HH1059_24490.
Step 7: 2-Methoxy-6-all-trans-polyprenyl-1,4-benzoquinol <=> 5-Methoxy-2-methyl-3-(all-trans-polyprenyl)benzene-1,4-diol. S-Adenosyl-L-methionine + 2-Methoxy-6-all-trans-polyprenyl-1,4-benzoquinol <=> S-Adenosyl-L-homocysteine + 5-Methoxy-2-methyl-3-(all-trans-polyprenyl)benzene-1,4-diol (R09737, EC 2.1.1.201). Catalysed by demethylmenaquinone methyltransferase / 2-methoxy-6-polyprenyl-1,4-benzoquinol methylase: ubiE (HH1059_00220).
Step 8: 5-Methoxy-2-methyl-3-(all-trans-polyprenyl)benzene-1,4-diol <=> 3-Demethylubiquinol. 5-Methoxy-2-methyl-3-(all-trans-polyprenyl)benzene-1,4-diol + Prephenate + Acceptor <=> 3-Demethylubiquinol + Phenylpyruvate + CO2 + Reduced acceptor (R13441, EC 1.97.1.15). Catalysed by 2-(all-trans-polyprenyl)phenol 6-hydroxylase (prephenate) UbiU: HH1059_24500; 2-(all-trans-polyprenyl)phenol 6-hydroxylase (prephenate) UbiV: HH1059_24490.
Step 9: 3-Demethylubiquinol <=> Ubiquinol. S-Adenosyl-L-methionine + 3-Demethylubiquinol <=> S-Adenosyl-L-homocysteine + Ubiquinol (R12657, EC 2.1.1.64). Catalysed by 2-polyprenyl-6-hydroxyphenyl methylase / 3-demethylubiquinone-9 3-methyltransferase: ubiG.

[Reaction sequence 7]
Step 1: Phosphoenolpyruvate + D-Erythrose 4-phosphate <=> 2-Dehydro-3-deoxy-D-arabino-heptonate 7-phosphate. Phosphoenolpyruvate + D-Erythrose 4-phosphate + H2O <=> 2-Dehydro-3-deoxy-D-arabino-heptonate 7-phosphate + Orthophosphate (R01826, EC 2.5.1.54). Catalysed by 3-deoxy-7-phosphoheptulonate synthase: aroF-1 (HH1059_24110).
Step 2: 2-Dehydro-3-deoxy-D-arabino-heptonate 7-phosphate <=> 3-Dehydroquinate. 2-Dehydro-3-deoxy-D-arabino-heptonate 7-phosphate <=> 3-Dehydroquinate + Orthophosphate (R03083, EC 4.2.3.4). Catalysed by 3-dehydroquinate synthase: aroB (HH1059_01960).
Step 3: 3-Dehydroquinate <=> 3-Dehydroshikimate. 3-Dehydroquinate <=> 3-Dehydroshikimate + H2O (R03084, EC 4.2.1.10). Catalysed by 3-dehydroquinate dehydratase II: aroQ1 (HH1059_01240).
Step 4: 3-Dehydroshikimate <=> Shikimate. Shikimate + NADP+ <=> 3-Dehydroshikimate + NADPH + H+ (R02413, EC 1.1.1.25). Catalysed by shikimate dehydrogenase: aroE (HH1059_24750).
Step 5: Shikimate <=> Shikimate 3-phosphate. ATP + Shikimate <=> ADP + Shikimate 3-phosphate (R02412, EC 2.7.1.71). Catalysed by shikimate kinase: aroK (HH1059_01970).
Step 6: Shikimate 3-phosphate <=> 5-O-(1-Carboxyvinyl)-3-phosphoshikimate. Phosphoenolpyruvate + Shikimate 3-phosphate <=> Orthophosphate + 5-O-(1-Carboxyvinyl)-3-phosphoshikimate (R03460, EC 2.5.1.19). Catalysed by 3-phosphoshikimate 1-carboxyvinyltransferase: HH1059_05680.
Step 7: 5-O-(1-Carboxyvinyl)-3-phosphoshikimate <=> Chorismate. 5-O-(1-Carboxyvinyl)-3-phosphoshikimate <=> Chorismate + Orthophosphate (R01714, EC 4.2.3.5). Catalysed by chorismate synthase: aroC (HH1059_10130).

[Reaction sequence 8]
Step 1: Chorismate <=> Anthranilate. Chorismate + Ammonia <=> Anthranilate + Pyruvate + H2O (R00985, EC 4.1.3.27). Catalysed by anthranilate synthase component I: HH1059_18140; anthranilate synthase component II: trpG (HH1059_18130). Alternatively: Chorismate + L-Glutamine <=> Anthranilate + Pyruvate + L-Glutamate (R00986, EC 4.1.3.27). Catalysed by anthranilate synthase component I: HH1059_18140; anthranilate synthase component II: trpG.
Step 2: Anthranilate <=> N-(5-Phospho-D-ribosyl)anthranilate. N-(5-Phospho-D-ribosyl)anthranilate + Diphosphate <=> Anthranilate + 5-Phospho-alpha-D-ribose 1-diphosphate (R01073, EC 2.4.2.18). Catalysed by anthranilate phosphoribosyltransferase: trpD (HH1059_18120).
Step 3: N-(5-Phospho-D-ribosyl)anthranilate <=> 1-(2-Carboxyphenylamino)-1-deoxy-D-ribulose 5-phosphate (R03509, EC 5.3.1.24). Catalysed by phosphoribosylanthranilate isomerase: HH1059_10220.
Step 4: 1-(2-Carboxyphenylamino)-1-deoxy-D-ribulose 5-phosphate <=> Indoleglycerol phosphate. 1-(2-Carboxyphenylamino)-1-deoxy-D-ribulose 5-phosphate <=> Indoleglycerol phosphate + CO2 + H2O (R03508, EC 4.1.1.48). Catalysed by indole-3-glycerol phosphate synthase: trpC (HH1059_18110).
Step 5: Indoleglycerol phosphate <=> L-Tryptophan. L-Serine + Indoleglycerol phosphate <=> L-Tryptophan + D-Glyceraldehyde 3-phosphate + H2O (R02722, EC 4.2.1.20). Catalysed by tryptophan synthase alpha chain: trpA (HH1059_10240); tryptophan synthase beta chain: trpB_2 (HH1059_10230); tryptophan synthase beta chain: trpB_1 (HH1059_06030).

[Reaction sequence 9]
Step 1: Acetyl-CoA + Oxaloacetate <=> Citrate. Citrate + CoA <=> Acetyl-CoA + H2O + Oxaloacetate (R00351, EC 2.3.3.1, 2.3.3.5). Catalysed by citrate synthase: gltA (HH1059_02050); 2-methylcitrate synthase: prpC (HH1059_24850).
Step 2: Citrate <=> cis-Aconitate. Citrate <=> cis-Aconitate + H2O (R01325, EC 4.2.1.3). Catalysed by aconitate hydratase: HH1059_08150.
Step 3: cis-Aconitate <=> Isocitrate. Isocitrate <=> cis-Aconitate + H2O (R01900, EC 4.2.1.3). Catalysed by aconitate hydratase: HH1059_08150.
Step 4: Isocitrate <=> Glyoxylate. Isocitrate <=> Succinate + Glyoxylate (R00479, EC 4.1.3.1). Catalysed by isocitrate/methylisocitrate lyase: aceA (HH1059_08190).
Step 5: Acetyl-CoA + Glyoxylate <=> (S)-Malate. (S)-Malate + CoA <=> Acetyl-CoA + H2O + Glyoxylate (R00472, EC 2.3.3.9). Catalysed by malate synthase: glcB (HH1059_02080).
Step 6: (S)-Malate <=> Oxaloacetate. (S)-Malate + NAD+ <=> Oxaloacetate + NADH + H+ (R00342, EC 1.1.1.37). Catalysed by malate dehydrogenase: mdh (HH1059_21990).

[Reaction sequence 10]
Step 1: L-Aspartate <=> 4-Phospho-L-aspartate. ATP + L-Aspartate <=> ADP + 4-Phospho-L-aspartate (R00480, EC 2.7.2.4). Catalysed by aspartate kinase: lysC (HH1059_14440).
Step 2: 4-Phospho-L-aspartate <=> L-Aspartate 4-semialdehyde. L-Aspartate 4-semialdehyde + Orthophosphate + NADP+ <=> 4-Phospho-L-aspartate + NADPH + H+ (R02291, EC 1.2.1.11). Catalysed by aspartate-semialdehyde dehydrogenase: asd (HH1059_10180).
Step 3: L-Aspartate 4-semialdehyde <=> L-Homoserine. L-Homoserine + NAD+ <=> L-Aspartate 4-semialdehyde + NADH + H+ (R01773, EC 1.1.1.3). Catalysed by homoserine dehydrogenase: hom (HH1059_08500). Alternatively: L-Homoserine + NADP+ <=> L-Aspartate 4-semialdehyde + NADPH + H+ (R01775, EC 1.1.1.3). Catalysed by homoserine dehydrogenase: hom.
Step 4: L-Homoserine <=> O-Phospho-L-homoserine. ATP + L-Homoserine <=> ADP + O-Phospho-L-homoserine (R01771, EC 2.7.1.39). Catalysed by phosphoserine / homoserine phosphotransferase: thrH (HH1059_08280).
Step 5: O-Phospho-L-homoserine <=> L-Threonine. O-Phospho-L-homoserine + H2O <=> L-Threonine + Orthophosphate (R01466, EC 4.2.3.1). Catalysed by threonine synthase: thrC (HH1059_08510).

[Reaction sequence 11 (genes listed for only part of it)]
Step 1: Geranylgeranyl diphosphate <=> Prephytoene diphosphate. 2 Geranylgeranyl diphosphate <=> Diphosphate + Prephytoene diphosphate (R02065, EC 2.5.1.32). Catalysed by 15-cis-phytoene synthase: HH1059_06230.
Step 2: Prephytoene diphosphate <=> 15-cis-Phytoene. Prephytoene diphosphate <=> Diphosphate + 15-cis-Phytoene (R04218, EC 2.5.1.32). Catalysed by 15-cis-phytoene synthase: HH1059_06230.
Step 3: 15-cis-Phytoene <=> 15,9'-dicis-Phytofluene. Reaction R09653. No gene is listed for this step.
Step 4: 15,9'-dicis-Phytofluene <=> 9,15,9'-tricis-zeta-Carotene. Reaction R09654. No gene is listed for this step.
Step 5: 9,15,9'-tricis-zeta-Carotene <=> 9,9'-dicis-zeta-Carotene. Reaction R09655. No gene is listed for this step.
Step 6: 9,9'-dicis-zeta-Carotene <=> 7,9,9'-tricis-Neurosporene. Reaction R09656. No gene is listed for this step.
Step 7: 7,9,9'-tricis-Neurosporene <=> 7,9,7',9'-tetracis-Lycopene. Reaction R09658. No gene is listed for this step.
Step 8: 7,9,7',9'-tetracis-Lycopene <=> Lycopene. Reaction R07512. No gene is listed for this step.
Step 9: From the product of step 2: 15-cis-Phytoene <=> all-trans-Phytofluene. 15-cis-Phytoene + Acceptor <=> all-trans-Phytofluene + Reduced acceptor (R09692, EC 1.3.99.28, 1.3.99.29, 1.3.99.31). Catalysed by phytoene desaturase: crtI (HH1059_06220).
Step 10: all-trans-Phytofluene <=> all-trans-zeta-Carotene. all-trans-Phytofluene + Acceptor <=> all-trans-zeta-Carotene + Reduced acceptor (R04787, EC 1.3.99.28, 1.3.99.29, 1.3.99.31). Catalysed by phytoene desaturase: crtI.
Step 11: all-trans-zeta-Carotene <=> all-trans-Neurosporene. all-trans-zeta-Carotene + Reduced acceptor + Oxygen <=> all-trans-Neurosporene + 2 H2O + Acceptor (R04798, EC 1.3.99.26, 1.3.99.28, 1.3.99.31). Catalysed by phytoene desaturase: crtI.
Step 12: all-trans-Neurosporene <=> Lycopene. all-trans-Neurosporene + Reduced acceptor + Oxygen <=> Lycopene + Acceptor + 2 H2O (R04800, EC 1.3.99.26, 1.3.99.31). Catalysed by phytoene desaturase: crtI.

[Reaction sequence 12]
Step 1: 3-Methyl-2-oxobutanoic acid + Acetyl-CoA <=> alpha-Isopropylmalate. alpha-Isopropylmalate + CoA <=> Acetyl-CoA + 3-Methyl-2-oxobutanoic acid + H2O (R01213, EC 2.3.3.13). Catalysed by 2-isopropylmalate synthase: leuA (HH1059_04860).
Step 2: alpha-Isopropylmalate <=> (2R,3S)-3-Isopropylmalate. alpha-Isopropylmalate <=> 2-Isopropylmaleate + H2O (R03968, EC 4.2.1.33). Catalysed by 3-isopropylmalate/(R)-2-methylmalate dehydratase large subunit: leuC (HH1059_10150); 3-isopropylmalate/(R)-2-methylmalate dehydratase small subunit: leuD (HH1059_10160). Then: (2R,3S)-3-Isopropylmalate <=> 2-Isopropylmaleate + H2O (R04001, EC 4.2.1.33). Catalysed by 3-isopropylmalate/(R)-2-methylmalate dehydratase large subunit: leuC; 3-isopropylmalate/(R)-2-methylmalate dehydratase small subunit: leuD.
Step 3: (2R,3S)-3-Isopropylmalate => 4-Methyl-2-oxopentanoate. (2R,3S)-3-Isopropylmalate + NAD+ <=> (2S)-2-Isopropyl-3-oxosuccinate + NADH + H+ (R04426, EC 1.1.1.85). Catalysed by 3-isopropylmalate dehydrogenase: leuB (HH1059_10170). Then: 4-Methyl-2-oxopentanoate + CO2 <=> (2S)-2-Isopropyl-3-oxosuccinate (R01652). Non-enzymatic.

[Reaction sequence 13]
Step 1: L-Serine <=> O-Acetyl-L-serine. L-Serine + Acetyl-CoA <=> O-Acetyl-L-serine + CoA (R00586, EC 2.3.1.30). Catalysed by serine O-acetyltransferase: cysE (HH1059_10330).
Step 2: O-Acetyl-L-serine + Hydrogen sulfide <=> L-Cysteine. O-Acetyl-L-serine + Hydrogen sulfide <=> L-Cysteine + Acetate (R00897, EC 2.5.1.47). Catalysed by cysteine synthase: HH1059_05750, cysM (HH1059_14850).

[Reaction sequence 14]
Step 1: Chorismate <=> Isochorismate (R01717, EC 5.4.4.2). Catalysed by menaquinone-specific isochorismate synthase: menF (HH1059_00700).
Step 2: Isochorismate <=> 2-Succinyl-5-enolpyruvyl-6-hydroxy-3-cyclohexene-1-carboxylate. Isochorismate + 2-Oxoglutarate <=> 2-Succinyl-5-enolpyruvyl-6-hydroxy-3-cyclohexene-1-carboxylate + CO2 (R08165, EC 2.2.1.9). Catalysed by 2-succinyl-5-enolpyruvyl-6-hydroxy-3-cyclohexene-1-carboxylate synthase: menD (HH1059_00690).
Step 3: 2-Succinyl-5-enolpyruvyl-6-hydroxy-3-cyclohexene-1-carboxylate <=> (1R,6R)-6-Hydroxy-2-succinylcyclohexa-2,4-diene-1-carboxylate. 2-Succinyl-5-enolpyruvyl-6-hydroxy-3-cyclohexene-1-carboxylate <=> (1R,6R)-6-Hydroxy-2-succinylcyclohexa-2,4-diene-1-carboxylate + Pyruvate (R08166, EC 4.2.99.20). Catalysed by 2-succinyl-6-hydroxy-2,4-cyclohexadiene-1-carboxylate synthase: menH (HH1059_00680).

Name of this pathway: Biosynthesis of secondary metabolites - Halorhodospira halochloris
KEGG pathway hhk01110
Class: Pathway map
